Neisseria meningitidis MC58 SEED model (ModelSEED/ProjectNotebooks): Pyruvate metabolism I: anaplerotic reactions, PEP
Organism: Neisseria meningitidis MC58
3 reactions and 3 genes.

1. (S)-Malate:NADP+ oxidoreductase(oxaloacetate-decarboxylating), EC 1.1.1.38
   NADP + L-Malate -> NADPH + CO2 + Pyruvate  (cytosol)
   Genes: peg.647

2. ATP:pyruvate O2-phosphotransferase, EC 2.7.1.40
   ATP + Pyruvate <-> ADP + Phosphoenolpyruvate  (cytosol)
   Genes: peg.85

3. ATP:pyruvate,water phosphotransferase, EC 2.7.9.2
   H2O + ATP + Pyruvate -> Phosphate + AMP + Phosphoenolpyruvate + H+  (cytosol)
   Genes: peg.596

Genes: peg.647, peg.85, peg.596